One subsystem of iCN718 strain model 470.2674, a genome-scale metabolic model of Acinetobacter baumannii strain 470.2674: 12 reactions and 10 genes.

- L Cystine C6H12N2O4S2 + H2O → Ammonium + Pyruvate + Thiocysteine in the cytosol. L-Cystine Lysteine-lyase (deaminating) (EC 4.4.1.1, 4.4.1.8, 4.4.1.), encoded by ABAYE0405.
- D-Cysteine + H2O ⇌ Hydrogen sulfide + Ammonium + Pyruvate in the cytosol. D-cysteine desulfhydrase (EC 4.4.1.15), encoded by ABAYE3037.
- O-Acetyl-L-serine + Hydrogen sulfide → Acetate + L-Cysteine + H+ in the cytosol. Cysteine synthase (EC 2.5.1.47, 2.5.1.65), encoded by ABAYE3184 or ABAYE3696.
- L-Cysteate + 2-Oxoglutarate ⇌ Acetate + L-Glutamate in the cytosol. ASPA1, encoded by ABAYE0951.
- L-Glutamate + Mercaptopyruvate → 2-Oxoglutarate + L-Cysteine in the cytosol. Cysteine transaminase (EC 2.6.1.1, 2.6.1.3), encoded by ABAYE0951.
- 3-Sulfino-L-alanine + 2-Oxoglutarate → 3-Sulfinopyruvate + L-Glutamate in the cytosol. ASPA2, encoded by ABAYE0951.
- L-Cysteine + H2O → Hydrogen sulfide + Ammonium + Pyruvate in the cytosol. Cysteine Desulfhydrase (EC 4.4.1.1, 4.4.1.28, 4.4.1.8), encoded by ABAYE0405.
- ATP C10H12N5O13P3 + L-Cysteine + TRNA(Cys) → AMP C10H12N5O7P + L-Cysteinyl-tRNA(Cys) + Diphosphate in the cytosol. Cysteinyl-tRNA synthetase (EC 6.1.1.15, 6.1.1.16), encoded by ABAYE2493.
- Acetyl-CoA + L-Serine ⇌ O-Acetyl-L-serine + CoA in the cytosol. Serine O-acetyltransferase (EC 2.3.1.30), encoded by ABAYE2191 or ABAYE2248.
- O-Acetyl-L-serine + Thiosulfate → Acetate + S-Sulfo-L-cysteine in the cytosol. O-acetyl-L-serine sulfhydrylase (EC 2.5.1.47), encoded by ABAYE3184 or ABAYE3696.
- O-Acetyl-L-serine + Reduced thioredoxin + Thiosulfate → Acetate + L-Cysteine + H+ + Sulfite + Oxidized thioredoxin in the cytosol. Cysteine synthase  Thiosulfate (EC 2.5.1.47, 2.5.1.49, 4.2.99.8), encoded by ABAYE3184 or ABAYE3696 or ABAYE0264.
- L-Serine → 2-Aminoacrylate + H2O in the cytosol. L-Serine hydro-lyase (EC 4.3.1.17), encoded by ABAYE2377.

Genes: ABAYE0405, ABAYE2191, ABAYE2248, ABAYE3184, ABAYE3696, ABAYE2377, ABAYE2493, ABAYE3037, ABAYE0264, ABAYE0951

Subsystem: Cysteine metabolism